4-oxopentanoate degradation in Nostoc punctiforme
Subsystem of Nostoc-punctiforme (paromita98/RECONSTRUCTION-OF-GENOME-SCALE-METABOLIC-MODEL), a genome-scale metabolic model of Nostoc punctiforme. It holds 29 reactions and 4 genes.

- CoA + 3-Oxoadipyl-CoA → Acetyl-CoA + Succinyl-CoA in the cytosol. Succinyl-CoA:acetyl-CoA C-acyltransferase (EC 2.3.1.16), no gene assigned. KEGG R00829; MetaNetX MNXR94967.
- Acetyl-CoA + Propionyl-CoA ⇌ CoA + 2-Methylacetoacetyl-CoA in the cytosol. acetyl-CoA:propanoyl-CoA 2-C-acetyltransferase (EC 2.3.1.16), no gene assigned. KEGG R00927; MetaNetX MNXR95195.
- Acetyl-CoA + Butyryl-CoA ⇌ CoA + 3-Oxohexanoyl-CoA in the cytosol. butanoyl-CoA:acetyl-CoA C-butanoyltransferase (EC 2.3.1.16), no gene assigned. KEGG R01177; MetaNetX MNXR95196.
- H+ + NADPH + 3-Oxohexanoyl-CoA ⇌ NADP + (R)-Hydroxyhexanoyl-CoA in the cytosol. (3R)-3-Hydroxyacyl-CoA:NADP+ oxidoreductase (EC 1.1.1.36), encoded by NC_010628_1_2895651_2896391 or NC_010628_1_6892136_6891249.
- Acetyl-CoA + Octanoyl-CoA ⇌ CoA + 3-Oxodecanoyl-CoA in the cytosol. Octanoyl-CoA:acetyl-CoA C-acyltransferase (EC 2.3.1.16), no gene assigned. KEGG R03778; MetaNetX MNXR95198.
- H+ + NADPH + 3-Oxodecanoyl-CoA ⇌ NADP + (R)-Hydroxydecanoyl-CoA in the cytosol. (3R)-3-Hydroxyacyl-CoA:NADP+ oxidoreductase (EC 1.1.1.36), encoded by NC_010628_1_2895651_2896391 or NC_010628_1_6892136_6891249.
- Acetyl-CoA + Myristoyl-CoA ⇌ CoA + 3-Oxopalmitoyl-CoA in the cytosol. myristoyl-CoA:acetylCoA C-myristoyltransferase (EC 2.3.1.16), no gene assigned. KEGG R03991; MetaNetX MNXR95203.
- Acetyl-CoA + Decanoyl-CoA ⇌ CoA + 3-Oxododecanoyl-CoA in the cytosol. Decanoyl-CoA:acetyl-CoA C-acyltransferase (EC 2.3.1.16), no gene assigned. KEGG R04742; MetaNetX MNXR95200.
- H+ + NADPH + 3-Oxododecanoyl-CoA ⇌ NADP + (R)-3-Hydroxydodecanoyl-CoA in the cytosol. (R)-Hydroxyacyl-CoA:NADP oxidoreductase (EC 1.1.1.36), encoded by NC_010628_1_2895651_2896391 or NC_010628_1_6892136_6891249.
- Acetyl-CoA + Hexanoyl-CoA ⇌ CoA + 3-Oxooctanoyl-CoA in the cytosol. Hexanoyl-CoA:acetyl-CoA C-acyltransferase (EC 2.3.1.16), no gene assigned. KEGG R04747; MetaNetX MNXR109092.
- H+ + NADPH + 3-Oxooctanoyl-CoA ⇌ NADP + (R)-Hydroxyoctanoyl-CoA in the cytosol. (3R)-3-Hydroxyacyl-CoA:NADP+ oxidoreductase (EC 1.1.1.36), encoded by NC_010628_1_2895651_2896391 or NC_010628_1_6892136_6891249.
- CoA + Benzoyl acetyl-CoA ⇌ H+ + Acetyl-CoA + Benzoyl-CoA in the cytosol. rxn03796 (EC 2.3.1.16), no gene assigned. KEGG R05506; MetaNetX MNXR109642.
- Acetyl-CoA + Acyl-CoA ⇌ CoA + 3-Oxoacyl-CoA in the cytosol. Acyl-CoA:acetyl-CoA C-acyltransferase (EC 2.3.1.16), no gene assigned. KEGG R00391; MetaNetX MNXR100928.
- NADP + (R)-3-Hydroxyacyl-CoA ⇌ H+ + NADPH + 3-Oxoacyl-CoA in the cytosol. (3R)-3-Hydroxyacyl-CoA:NADP+ oxidoreductase (EC 1.1.1.36), encoded by NC_010628_1_2895651_2896391 or NC_010628_1_6892136_6891249. KEGG R01779; MetaNetX MNXR107165.
- Acetyl-CoA + Lauroyl-CoA ⇌ CoA + 3-Oxotetradecanoyl-CoA in the cytosol. Lauroyl-CoA:acetyl-CoA C-acyltransferase (EC 2.3.1.16), no gene assigned. KEGG R03858; MetaNetX MNXR95201.
- H+ + NADPH + 3-Oxotetradecanoyl-CoA ⇌ NADP + (R)-3-hydroxytetradecanoyl-coa in the cytosol. (3R)-3-Hydroxyacyl-CoA:NADP+ oxidoreductase (EC 1.1.1.36), encoded by NC_010628_1_2895651_2896391 or NC_010628_1_6892136_6891249.
- Acetyl-CoA + OPC6-CoA ⇌ CoA + 3-Oxo-OPC8-CoA in the cytosol. rxn07681 (EC 2.3.1.16), no gene assigned. KEGG R07891; MetaNetX MNXR111474.
- Acetyl-CoA + OPC4-CoA ⇌ CoA + 3-Oxo-OPC6-CoA in the cytosol. rxn07685 (EC 2.3.1.16), no gene assigned. KEGG R07895; MetaNetX MNXR111478.
- Acetyl-CoA + (+)-7-Isojasmonic acid CoA ⇌ CoA + 3-Oxo-OPC4-CoA in the cytosol. rxn07689 (EC 2.3.1.16), no gene assigned. KEGG R07899; MetaNetX MNXR111482.
- Acetyl-CoA + (4Z,7Z,10Z,13Z,16Z,19Z)-Docosahexaenoyl-CoA ⇌ CoA + (6Z,9Z,12Z,15Z,18Z,21Z)-3-Oxotetracosahexa-6,9,12,15,18,21-enoyl-CoA in the cytosol. rxn07727 (EC 2.3.1.16), no gene assigned. KEGG R07937; MetaNetX MNXR111520.
- Acetyl-CoA + (4Z,7Z,10Z,13Z,16Z)-Docosapentaenoyl-CoA ⇌ CoA + (6Z,9Z,12Z,15Z,18Z)-3-Oxotetracosapenta-6,9,12,15,18-enoyl-CoA in the cytosol. rxn07743 (EC 2.3.1.16), no gene assigned. KEGG R07953; MetaNetX MNXR111536.
- CoA + 7-Methyl-3-oxo-6-octenoyl-CoA ⇌ Acetyl-CoA + 5-Methylhex-4-enoyl-CoA in the cytosol. 7-methyl-3-oxo-6-octenoyl-CoA:acetyl-CoA C-acyltransferase (EC 2.3.1.16), no gene assigned. KEGG R08091; MetaNetX MNXR111670.
- CoA + 5-Methyl-3-oxo-4-hexenoyl-CoA ⇌ H+ + Acetyl-CoA + Dimethylacryloyl-CoA in the cytosol. 3-methylcrotonyl-CoA:acetyl-CoA C-acyltransferase (EC 2.3.1.16), no gene assigned. KEGG R08095; MetaNetX MNXR111674.
- ATP + CoA + Butyrate → PPi + H+ + AMP + Butyryl-CoA in the cytosol. Butanoate:CoA ligase (AMP-forming) (EC 6.2.1.3), encoded by NC_010628_1_2510864_2509407. KEGG R01176; MetaNetX MNXR106852.
- CoA + 3alpha,7alpha-Dihydroxy-5beta-24-oxocholestanoyl-CoA → Propionyl-CoA + Chenodeoxyglycocholoyl-CoA in the cytosol. acetyl-CoA C-acyltransferase, putative / 3-ketoacyl-CoA thiolase, putative (EC 2.3.1.16), no gene assigned.
- CoA + 3-Oxostearoyl-CoA → H+ + Acetyl-CoA + Palmitoyl-CoA in the cytosol. 3-ketoacyl-CoA thiolase (EC 2.3.1.16), no gene assigned.
- NAD + M_3_Hydroxybutyryl_CoA ⇌ 2 H+ + NADH + Acetoacetyl-CoA in the cytosol. 3_Hydroxybutyryl_CoA_reductase (EC 1.1.1.36), encoded by NC_010628_1_2895651_2896391 or NC_010628_1_6892136_6891249.
- H+ + NADPH + Acetoacetyl-CoA → NADP + (R)-3-Hydroxybutanoyl-CoA in the cytosol. (R)-3-Hydroxybutanoyl-CoA:NADP+ oxidoreductase (EC 1.1.1.36), encoded by NC_010628_1_2895651_2896391 or NC_010628_1_6892136_6891249. KEGG R01977; MetaNetX MNXR107256.
- 2 H+ + NADPH + Acetoacetyl-CoA → NADP + 3-Hydroxybutanoyl-CoA in the cytosol. (S)-3-Hydroxybutanoyl-CoA:NADP+ oxidoreductase (EC 1.1.1.36), encoded by NC_010628_1_2895651_2896391 or NC_010628_1_4313345_4312551 or NC_010628_1_6892136_6891249. KEGG R05576; MetaNetX MNXR109694.

Genes: NC_010628_1_2510864_2509407, NC_010628_1_2895651_2896391, NC_010628_1_6892136_6891249, NC_010628_1_4313345_4312551